Lipid & Cell Wall Metabolism in an organism or community that the file does not name
Subsystem of NausubeliERTm6 (maureencarey/paradigm), a genome-scale metabolic model of an organism or community that the file does not name. It holds 4 reactions and 3 genes.
The model file names no subsystems; reactions are grouped by the subsystem or pathway that their identifiers have in BiGG, VMH, KEGG or MetaCyc, so a group may be only a fragment of its pathway.

- 3-hydroxy-geranyl diphsophate + Isopentenyl diphosphate → 3-hydroxy-farnesyl diphosphate + Diphosphate in the cytoplasm. GRTT2, encoded by NESG_02046-t26_1-p1. MetaNetX MNXR100430.
- 3-hydroxy-farnesyl diphosphate + Isopentenyl diphosphate → 3-hydroxy-geranylgeranyl diphosphate + Diphosphate in the cytoplasm. FRTT2, encoded by NESG_02046-t26_1-p1. MetaNetX MNXR99651.
- 2,3-O-phytanyl-sn-glycero-1-phospho-myo-inositol + UDP-N-acetyl-D-glucosamine → N-Acetyl-D-glucosaminyl archaetidylinositol + H+ + UDP in the cytoplasm. AGAIAGT, encoded by NESG_00761-t26_1-p1. MetaNetX MNXR95524.
- CTP + H+ + 0.02 Phosphatidate (Saureus) → 0.02 CDPdiacylglycerol (Saureus) + Diphosphate in the cytoplasm. CDP-Diacylglycerol synthetase (Saureus), encoded by NESG_00470-t26_1-p1. MetaNetX MNXR97170.